A KEGG organism pathway
Organism: Pseudomonas brassicacearum DF41 (Prokaryotes > Bacteria > other Gammaproteobacteria > Pseudomonas)
Projected from a reference pathway through KEGG orthologs, so not all of it need apply to this organism.

Reactions
- Succinate + Quinone => Fumarate + Hydroquinone. Quinone + Succinate <=> Hydroquinone + Fumarate (R02164, EC 1.3.5.1). Catalysed by succinate dehydrogenase flavoprotein subunit: sdhA (CD58_21855); succinate dehydrogenase iron-sulfur subunit: sdhB (CD58_21850); succinate dehydrogenase cytochrome b subunit: CD58_21865; succinate dehydrogenase membrane anchor subunit: CD58_21860.
- Ubiquinone + NADH + H+ => Ubiquinol + NAD+. Ubiquinone + NADH + H+ + 4 H+ <=> Ubiquinol + NAD+ + 4 H+ (R11945, EC 7.1.1.2). Catalysed by NADH-quinone oxidoreductase subunit A: CD58_11105; NADH-quinone oxidoreductase subunit B: CD58_11100; NADH-quinone oxidoreductase subunit E: CD58_11090; NADH-quinone oxidoreductase subunit F: CD58_11085; NADH-quinone oxidoreductase subunit G: CD58_11080; NADH-quinone oxidoreductase subunit H: CD58_11075; NADH-quinone oxidoreductase subunit I: CD58_11070; NADH-quinone oxidoreductase subunit J: CD58_11065; NADH-quinone oxidoreductase subunit K: CD58_11060; NADH-quinone oxidoreductase subunit L: CD58_11055; NADH-quinone oxidoreductase subunit M: CD58_11050; NADH-quinone oxidoreductase subunit N: CD58_11045; NADH-quinone oxidoreductase subunit C/D: CD58_11095.

Other genes on the map
- CD58_25315: NADH dehydrogenase [K03885; EC 1.6.5.9]
- CD58_24565: ubiquinol-cytochrome C reductase [K00411; EC 7.1.1.8]
- CD58_24560: cytochrome B [K00412]
- CD58_24555: cytochrome C [K00413]
- CD58_00490: protoheme IX farnesyltransferase [K02257; EC 2.5.1.141]
- CD58_05005: protoheme IX farnesyltransferase [K02257; EC 2.5.1.141]
- CD58_05000: cytochrome C oxidase [K02300]
- CD58_00515: MFS transporter [K02276; EC 7.1.1.9]
- CD58_00530: cytochrome oxidase subunit I [K02274; EC 7.1.1.9]
- CD58_00535: cytochrome B559 subunit alpha [K02275; EC 7.1.1.9]
- CD58_00520: cysteine synthase [K02258]
- CD58_00495: cytochrome B561 [K02259; EC 1.17.99.9]
- CD58_09590: cbb3-type cytochrome c oxidase subunit I [K00404; EC 7.1.1.9]
- CD58_09610: cbb3-type cytochrome c oxidase subunit I [K00404; EC 7.1.1.9]
- CD58_09585: cbb3-type cytochrome c oxidase subunit II [K00405]
- CD58_09605: cbb3-type cytochrome c oxidase subunit II [K00405]
- CD58_09580: cytochrome oxidase [K00407]
- CD58_09600: cytochrome C oxidase [K00407]
- CD58_09575: cytochrome Cbb3 [K00406]
- CD58_09595: cytochrome Cbb3 [K00406]
- CD58_04995: cytochrome o ubiquinol oxidase subunit III [K02299]
- CD58_04990: cytochrome o ubiquinol oxidase subunit I [K02298; EC 7.1.1.3]
- CD58_04985: cytochrome O ubiquinol oxidase subunit II [K02297; EC 7.1.1.3]
- CD58_16770: cytochrome d terminal oxidase subunit 1 [K00425; EC 7.1.1.7]
- CD58_25640: cytochrome D ubiquinol oxidase subunit I [K00425; EC 7.1.1.7]
- CD58_16765: cytochrome d ubiquinol oxidase subunit 2 [K00426; EC 7.1.1.7]
- CD58_25635: ubiquinol oxidase subunit II [K00426; EC 7.1.1.7]
- CD58_16760: membrane protein [K00424; EC 7.1.1.7]
- CD58_07050: calcium channel protein [K08738]
- CD58_13030: cytochrome C biogenesis protein CcsA [K08738]
- CD58_14980: cytochrome C biogenesis protein CcsA [K08738]
- CD58_18520: cytochrome C biogenesis protein CcsA [K08738]
- CD58_29760: ATP F0F1 synthase subunit alpha [K02111; EC 7.1.2.2, 7.2.2.1]
- CD58_29750: ATP synthase F0F1 subunit beta [K02112; EC 7.1.2.2, 7.2.2.1]
- CD58_29755: ATP F0F1 synthase subunit gamma [K02115]
- CD58_29765: ATP synthase F0F1 subunit delta [K02113]
- CD58_29745: ATP synthase F0F1 subunit epsilon [K02114]
- CD58_29780: ATP synthase F0F1 subunit A [K02108]
- CD58_29770: ATP synthase subunit B [K02109]
- CD58_29775: ATP synthase F0F1 subunit C [K02110]
- CD58_26105: inorganic pyrophosphatase [K01507; EC 3.6.1.1]
- CD58_28500: polyphosphate kinase [K00937; EC 2.7.4.1]
- CD58_17995: hypothetical protein [K22468; EC 2.7.4.34]

This pathway is Oxidative phosphorylation - Pseudomonas brassicacearum DF41.
KEGG pathway pbc00190
Class: Metabolism > Energy metabolism

Modules complete in this genome
- Cytochrome c oxidase, cbb3-type (M00156)
- Cytochrome bd ubiquinol oxidase (M00153)
- NADH:quinone oxidoreductase, prokaryotes (M00144)
- Succinate dehydrogenase, prokaryotes (M00149)
- Cytochrome bc1 complex respiratory unit (M00151)
- Cytochrome c oxidase, prokaryotes (M00155)
- Cytochrome o ubiquinol oxidase (M00417)
- F-type ATPase, prokaryotes and chloroplasts (M00157)
